Glutathione metabolism in an organism or community that the file does not name
Subsystem of test_model (AzizBenA/iABA974_SoF1_GEM), a genome-scale metabolic model of an organism or community that the file does not name. It holds 3 reactions and 5 genes.
The model file names no subsystems; reactions are grouped by the subsystem or pathway that their identifiers have in BiGG, VMH, KEGG or MetaCyc, so a group may be only a fragment of its pathway.

1. Glutathione peridoxase, EC 1.11.1.9
   2 Reduced glutathione + Hydrogen peroxide → Oxidized glutathione + 2 H2O  (cytosol)
   Genes: AAFOLC_06665

2. Glutathione hydralase (periplasmic), EC 3.4.19.13
   Reduced glutathione + H2O → Cys Gly + L-Glutamate  (cytosol)
   Genes: AAFOLC_00205

3. 5-Oxoproline amidohydrolase (ATP-hydrolysing) (ir), EC 3.5.2.9
   5-Oxoproline + ATP + 2 H2O → ADP + L-Glutamate + H+ + Phosphate  (cytosol)
   Genes: AAFOLC_03820 or (AAFOLC_01805 and AAFOLC_01810)

Genes: AAFOLC_06665, AAFOLC_00205, AAFOLC_03820, AAFOLC_01805, AAFOLC_01810